Gut microbiome atlas model msp_0493: Nitrotoluene degradation
Organism: [Eubacterium] sp. CAG:603 & sp.  2789STDY5608818 (metagenomic species pangenome msp_0493)
3 reactions.
The model file names no subsystems; reactions are grouped by the subsystem or pathway that their identifiers have in BiGG, VMH, KEGG or MetaCyc, so a group may be only a fragment of its pathway.

1. rxn07804, EC 1.-.-.-
   2 NADPH + 2 H+ + Trinitrotoluene -> H2O + 2 NADP + 4-Hydroxylamino-2,6-dinitrotoluene  (cytosol)

2. rxn07807, EC 1.-.-.-
   2 NADH + 2 H+ + Trinitrotoluene -> H2O + 2 NAD + 4-Hydroxylamino-2,6-dinitrotoluene  (cytosol)

3. rxn07832, EC 1.-.-.-
   2 NADH + 2 H+ + Trinitrotoluene <-> H2O + 2 NAD + 2-Hydroxylamino-4,6-dinitrotoluene  (cytosol)